# Monobactam biosynthesis - Streptomyces sp. ID38640
KEGG pathway stid00261
Organism: Streptomyces sp. ID38640 (Prokaryotes > Bacteria > Actinomycetota > Streptomyces)
Projected from a reference pathway through KEGG orthologs, so not all of it need apply to this organism.
Only part of this genome's gene assignments is listed here.
Class: Metabolism > Biosynthesis of other secondary metabolites

Reactions:
- L-4-Hydroxyphenylglycine + L-Arginine + L-Serine => Nocardicin G. 5 ATP + 3 L-4-Hydroxyphenylglycine + L-Arginine + L-Serine + H2O <=> 5 AMP + 5 Diphosphate + Nocardicin G + L-4-Hydroxyphenylglycyl-L-arginine (R10880). Catalysed by MbtH protein: G7Z12_35625.
- Sulfate => Adenylyl sulfate. ATP + Sulfate <=> Diphosphate + Adenylyl sulfate (R00529, EC 2.7.7.4). Catalysed by sulfate adenylyltransferase subunit 2: cysD (G7Z12_07910).
- Pyruvate + L-Aspartate 4-semialdehyde => (2S,4S)-4-Hydroxy-2,3,4,5-tetrahydrodipicolinate. L-Aspartate 4-semialdehyde + Pyruvate <=> (2S,4S)-4-Hydroxy-2,3,4,5-tetrahydrodipicolinate + H2O (R10147, EC 4.3.3.7). Catalysed by 4-hydroxy-tetrahydrodipicolinate synthase: G7Z12_26575.
